One subsystem of Path2Models BMID000000141499, a genome-scale metabolic model of Mannheimia succiniciproducens (strain MBEL55E): 1 reaction and 1 gene.
The model assigns no subsystems; reactions are grouped by the KEGG pathway of their KEGG reaction, so a group may be only a fragment of its pathway. Arrows are two-way because the pipeline did not curate directions.

1. dTDPglucose 4,6-hydro-lyase, EC 4.2.1.46
   H2O + dTDP-4-dehydro-6-deoxy-alpha-D-glucose <-> dTDP-alpha-D-glucose  (intracellular)
   Genes: MS1593

Subsystem: Polyketide sugar unit biosynthesis